Cardiolipin Biosynthesis CL(18:1(11Z)/20:4(5Z,8Z,11Z,14Z)/18:1(9Z)/22:5(4Z,7Z,10Z,13Z,16Z)) (SMP0078924, PW079940)

Organism: Bos taurus
Category: Metabolite Pathway / Metabolic
Propagated by homology from SMP0028726

Summary
Cardiolipin (CL) is an important component of the inner mitochondrial membrane where it constitutes about 20% of the total lipid composition. It is essential for the optimal function of numerous enzymes that are involved in mitochondrial energy metabolism. (Wikipedia) Cardiolipin biosynthesis occurs mainly in the mitochondria, but there also exists an alternative synthesis route for CDP-diacylglycerol that takes place in the endoplasmic reticulum. This second route may supplement this pathway. All membrane-localized enzymes are coloured dark green in the image. First, dihydroxyacetone phosphate (or glycerone phosphate) from glycolysis is used by the cytosolic enzyme glycerol-3-phosphate dehydrogenase [NAD(+)] to synthesize sn-glycerol 3-phosphate. Second, the mitochondrial outer membrane enzyme glycerol-3-phosphate acyltransferase esterifies an acyl-group to the sn-1 position of sn-glycerol 3-phosphate to form 1-acyl-sn-glycerol 3-phosphate (lysophosphatidic acid or LPA). Third, the enzyme 1-acyl-sn-glycerol-3-phosphate acyltransferase converts LPA into phosphatidic acid (PA or 1,2-diacyl-sn-glycerol 3-phosphate) by esterifying an acyl-group to the sn-2 position of the glycerol backbone. PA is then transferred to the inner mitochondrial membrane to continue cardiolipin synthesis. Fourth, magnesium-dependent phosphatidate cytidylyltransferase catalyzes the conversion of PA into CDP-diacylglycerol. Fifth, CDP-diacylglycerol--glycerol-3-phosphate 3-phosphatidyltransferase synthesizes phosphatidylglycerophosphate (PGP). Sixth, phosphatidylglycerophosphatase and protein-tyrosine phosphatase dephosphorylates PGP to form phosphatidylglycerol (PG). Last, cardiolipin synthase catalyzes the synthesis of cardiolipin by transferring a phosphatidyl group from a second CDP-diacylglycerol to PG. It requires a divalent metal cation cofactor.

Steps
1. NADH + Dihydroxyacetone phosphate + Hydrogen Ion => NAD + Glycerol 3-phosphate; catalyst: Glycerol-3-phosphate dehydrogenase [NAD(+)], cytoplasmic (GPD1)
2. Glycerol 3-phosphate + cis-Vaccenoyl-CoA => Coenzyme A + LPA(18:1(11Z)/0:0); catalyst: Dihydroxyacetone phosphate acyltransferase (GNPAT)
3. Arachidonyl-CoA + LPA(18:1(11Z)/0:0) => Coenzyme A + PA(18:1(11Z)/20:4(5Z,8Z,11Z,14Z)); catalyst: 1-acyl-sn-glycerol-3-phosphate acyltransferase delta (AGPAT4)
4. Transport: PA(18:1(11Z)/20:4(5Z,8Z,11Z,14Z)) [Mitochondrial Outer Membrane] => PA(18:1(11Z)/20:4(5Z,8Z,11Z,14Z)) [Mitochondrial Inner Membrane]
5. Cytidine triphosphate + PA(18:1(11Z)/20:4(5Z,8Z,11Z,14Z)) => CDP-DG(18:1(11Z)/20:4(5Z,8Z,11Z,14Z)) + Pyrophosphate; catalyst: Phosphatidate cytidylyltransferase 2 (CDS2); EC 2.7.7.41
6. CDP-DG(18:1(11Z)/20:4(5Z,8Z,11Z,14Z)) + Glycerol 3-phosphate => Cytidine monophosphate + PGP(18:1(11Z)/20:4(5Z,8Z,11Z,14Z)); catalyst: CDP-diacylglycerol--glycerol-3-phosphate 3-phosphatidyltransferase, mitochondrial (PGS1); EC 2.7.8.5
7. Water + PGP(18:1(11Z)/20:4(5Z,8Z,11Z,14Z)) => PG(18:1(11Z)/20:4(5Z,8Z,11Z,14Z)) + Phosphate; catalyst: Protein tyrosine phosphatase, mitochondrial 1 (PTPMT1)
8. PG(18:1(11Z)/20:4(5Z,8Z,11Z,14Z)) + CDP-DG(18:1(9Z)/22:5(4Z,7Z,10Z,13Z,16Z)) => Cytidine monophosphate + CL(18:1(11Z)/20:4(5Z,8Z,11Z,14Z)/18:1(9Z)/22:5(4Z,7Z,10Z,13Z,16Z)); catalyst: CRLS1 protein (CRLS1)

Linked pathways
Glycolysis via Dihydroxyacetone phosphate

Proteins
Glycerol-3-phosphate dehydrogenase [NAD(+)], cytoplasmic (GPD1, Q5EA88); Phosphatidate cytidylyltransferase 2 (CDS2, A0JNC1); Dihydroxyacetone phosphate acyltransferase (GNPAT, A4IF87); CDP-diacylglycerol--glycerol-3-phosphate 3-phosphatidyltransferase, mitochondrial (PGS1, Q2KJ28); CRLS1 protein (CRLS1, A5PJS7); Protein tyrosine phosphatase, mitochondrial 1 (PTPMT1, Q2NKZ7); 1-acyl-sn-glycerol-3-phosphate acyltransferase delta (AGPAT4, Q5E9R2)

Metabolites
Arachidonyl-CoA; CDP-DG(18:1(11Z)/20:4(5Z,8Z,11Z,14Z)); CDP-DG(18:1(9Z)/22:5(4Z,7Z,10Z,13Z,16Z)); CL(18:1(11Z)/20:4(5Z,8Z,11Z,14Z)/18:1(9Z)/22:5(4Z,7Z,10Z,13Z,16Z)); Coenzyme A; Cytidine monophosphate; Cytidine triphosphate; Dihydroxyacetone phosphate; Glycerol 3-phosphate; Hydrogen Ion; LPA(18:1(11Z)/0:0); NAD; NADH; PA(18:1(11Z)/20:4(5Z,8Z,11Z,14Z)); PG(18:1(11Z)/20:4(5Z,8Z,11Z,14Z)); PGP(18:1(11Z)/20:4(5Z,8Z,11Z,14Z)); Phosphate; Pyrophosphate; Water; cis-Vaccenoyl-CoA

References
PMID 22409430, PMID 16305752, PMID 19393038